# Biosynthesis of various siderophores - Achromobacter xylosoxidans NBRC 15126 = ATCC 27061
KEGG pathway axn00975
Organism: Achromobacter xylosoxidans NBRC 15126 = ATCC 27061 (Prokaryotes > Bacteria > Betaproteobacteria > Achromobacter)
Derived from the reference map by orthology, which does not show that the pathway is active here.
Only part of this genome's gene assignments is listed here.
Class: Metabolism > Biosynthesis of other secondary metabolites

Reactions
- Links L-Aspartate 4-semialdehyde and L-2,4-Diaminobutanoate. L-Glutamate + L-Aspartate 4-semialdehyde <=> 2-Oxoglutarate + L-2,4-Diaminobutanoate (R06977, EC 2.6.1.76). Catalysed by diaminobutyrate-2-oxoglutarate transaminase: AX27061_1959.
- Pre-alcaligin + ATP <=> Alcaligin + Diphosphate + AMP (R13592, EC 6.3.2.-). Catalysed by alcaligin synthetase: AX27061_2991.

Other genes on the map
- AX27061_2990: Desferrioxamine E biosynthesis protein DesC / Siderophore synthetase small component, acetyltransferase [K28708; EC 2.3.1.-]
